blankName (saracardoso/Metabolic_Models): Phosphatidylinositol phosphate metabolism
Organism: Homo sapiens
8 reactions and 9 genes.

1. Phosphatidylinositol-3,4-Bisphosphate 4-Phosphatase, EC 3.1.3.66
   H2O + phosphatidylinositol-4,5-bisphosphate → 1-phosphatidyl-1D-myo-inositol-5-phosphate + Pi  (nucleus)
   Evidence: PMID 11756679, 7556092, 7567999, 9295334, 9356448
   MetaNetX MNXR102717 Closed in the default model.

2. Phosphatidylinositol-3,4,5-Trisphosphate 3-Phosphatase, EC 3.1.3.67
   1-phosphatidyl-1D-myo-inositol-5-phosphate + H2O → PI pool + Pi  (nucleus)
   Evidence: PMID 7556092, 9367831
   MetaNetX MNXR103512 Closed in the default model.

3. Phospholipase D, EC 3.1.4.4
   H2O + PI pool → H+ + inositol + phosphatidate-LD-PI pool  (cytosol)
   Genes: PLD2
   Evidence: PMID 3135804
   MetaNetX MNXR103861

4. Phospholipase D, EC 3.1.4.4
   H2O + PI pool → H+ + inositol + phosphatidate-LD-PI pool  (endoplasmic reticulum)
   Genes: PLD1
   Evidence: PMID 3135804
   MetaNetX MNXR103861 Closed in the default model.

5. Phosphatidylinositol-3,4-Bisphosphate 4-Phosphatase, EC 3.1.3.66
   H2O + phosphatidylinositol-4,5-bisphosphate ⇌ Pi + 1-phosphatidyl-1D-myo-inositol-5-phosphate  (mitochondria)
   Genes: OXSM
   Evidence: PMID 11756679, 7556092, 7567999, 9295334, 9356448
   MetaNetX MNXR102717

6. 1-Phosphatidylinositol 4-Kinase, EC 2.7.1.67
   ATP + 1-phosphatidyl-1D-myo-inositol-5-phosphate → ADP + H+ + phosphatidylinositol-4,5-bisphosphate  (mitochondria)
   Genes: PI4KB or PI4KA
   Evidence: PMID 10358929, 11493657, 7961848, 9211928
   MetaNetX MNXR102819

7. 1-Phosphatidylinositol-4-Phosphate 5-Kinase, EC 2.7.1.68
   ATP + phosphatidylinositol-3,5-bisphosphate → ADP + H+ + phosphatidylinositol-3,4,5-trisphosphate  (endoplasmic reticulum)
   Genes: PIP4K2A or PIP4K2C or PIP4K2B
   Evidence: PMID 10231032, 10358929, 11493657, 9211928
   MetaNetX MNXR103589

8. Phosphatidylinositol-3,4,5-Trisphosphate 3-Phosphatase, EC 3.1.3.67
   H2O + phosphatidylinositol-3,4,5-trisphosphate ⇌ phosphatidylinositol-3,5-bisphosphate + Pi  (endoplasmic reticulum)
   Genes: TPTE2
   Evidence: PMID 7556092
   MetaNetX MNXR103860

Genes: OXSM, PIP4K2A, PIP4K2C, PIP4K2B, PI4KB, PI4KA, TPTE2, PLD2, PLD1